E. coli iJR904 (bioasp/meneco-pp): Inorganic Ion Transport and Metabolism
Organism: an organism or community that the file does not name
74 reactions.
The model file names no subsystems; reactions are grouped by the subsystem or pathway that their identifiers have in BiGG, VMH, KEGG or MetaCyc, so a group may be only a fragment of its pathway.

- Silver [cytosol] + H+ [extraorganism] => H+ [cytosol] + Silver [extraorganism]. Silver transport out via proton antiport, no gene assigned.
- 2 arbtn-fe3 + Reduced riboflavin => 2 H+ + Riboflavin C17H20N4O6 + 2 Fe2+ + 2 Aerobactin minus Fe3 in the cytosol. Aerobactin reductase, no gene assigned.
- Aerobactin minus Fe3 + Iron (Fe3+) => arbtn-fe3 in the extraorganism. Aerobactin Fe-loading reaction (spontaneous), no gene assigned.
- H+ [cytosol] + 2 Chloride [periplasm] => 2 Chloride [cytosol] + H+ [periplasm]. Chloride transport out via proton antiport (2:1) (periplasm), no gene assigned.
- 2 Coprogen + Flavin adenine dinucleotide reduced => 2 H+ + 2 Fe2+ + Flavin adenine dinucleotide oxidized + 2 cpgn-un in the cytosol. Coprogen(Fe(III)) reductase, no gene assigned.
- cpgn-un [cytosol] + H+ [periplasm] => H+ [cytosol] + cpgn-un [periplasm]. Coprogen unloaded secretion, no gene assigned.
- cpgn-un [periplasm] + H+ [periplasm] => H+ [cytosol] + cpgn-un [extraorganism]. Coprogen unloaded secretion (extracellular), no gene assigned.
- cpgn-un + Iron (Fe3+) => Coprogen in the extraorganism. Coprogen Fe-loading reaction (spontaneaous), no gene assigned.
- 2 Coprogen + Reduced FMN => 2 H+ + FMN C17H19N4O9P + 2 Fe2+ + 2 cpgn-un in the cytosol. Coprogen(Fe(III)) reductase, no gene assigned.
- 2 Coprogen + Reduced riboflavin => 2 H+ + Riboflavin C17H20N4O6 + 2 Fe2+ + 2 cpgn-un in the cytosol. Coprogen(Fe(III)) reductase, no gene assigned.
- ATP C10H12N5O13P3 [cytosol] + Cu+ [cytosol] + H2O [cytosol] => ADP C10H12N5O10P2 [cytosol] + H+ [cytosol] + Cu+ [periplasm] + Phosphate [cytosol]. Copper (Cu +1) ABC transporter (periplasm) (EC 3.6.3.54), no gene assigned.
- Copper [periplasm] => Copper [cytosol]. Copper transport in via permease (no H+), no gene assigned.
- Enterochelin + 3 H2O => 3 H+ + 3 2,3-dihydroxybenzoylserine in the cytosol. Enterochelin Esterase (EC 3.1.1), no gene assigned.
- Fe-enterobactin + 3 H2O => 3 H+ + Iron (Fe3+) + 3 2,3-dihydroxybenzoylserine in the cytosol. Enterochelin Esterase (Fe containing), no gene assigned.
- Reduced FMN + Methanesulfonate + O2 => Sulfite + H+ + FMN C17H19N4O9P + Formaldehyde + H2O in the cytosol. FMNH2-dependent monooxygenase (methanesulfonate) (EC 1.14.14.34, 1.14.14.5, 1.14.14.), no gene assigned.
- Butanesulfonate + Reduced FMN + O2 => Sulfite + H+ + FMN C17H19N4O9P + H2O + Butanal C4H8O in the cytosol. FMNH2-dependent monooxygenase (butanesulfonate) (EC 1.14.14.5), no gene assigned.
- Reduced FMN + O2 + Sulfoacetate => Sulfite + H+ + FMN C17H19N4O9P + H2O + Glyoxylate in the cytosol. FMNH2-dependent monooxygenase (sulfoacetate), no gene assigned.
- ATP C10H12N5O13P3 [cytosol] + H2O [cytosol] + Fe2+ [periplasm] => ADP C10H12N5O10P2 [cytosol] + H+ [cytosol] + Phosphate [cytosol] + Fe2+ [cytosol]. Iron (II) transport via ABC system (periplasm), no gene assigned.
- ATP C10H12N5O13P3 [cytosol] + H2O [cytosol] + Fe(III)dicitrate [periplasm] => ADP C10H12N5O10P2 [cytosol] + H+ [cytosol] + Iron (Fe3+) [cytosol] + 2 Citrate [cytosol] + Phosphate [cytosol]. Iron transport from ferric-dicitrate via ABC system (periplasm), no gene assigned.
- ATP C10H12N5O13P3 [cytosol] + H2O [cytosol] + Ferric 2,3-dihydroxybenzoylserine [periplasm] => ADP C10H12N5O10P2 [cytosol] + H+ [cytosol] + Ferric 2,3-dihydroxybenzoylserine [cytosol] + Phosphate [cytosol]. Ferric 2,3-dihydroxybenzoylserine transport via ABC system (periplasm), no gene assigned.
- Ferric 2,3-dihydroxybenzoylserine => Iron (Fe3+) + 2,3-dihydroxybenzoylserine in the cytosol. Release of Fe(III) from ferric 2,3-dihydroxybenzoylserine, no gene assigned.
- 2 Fe(III)hydroxamate + Reduced FMN => 2 H+ + FMN C17H19N4O9P + 2 fe3hox-un + 2 Fe2+ in the cytosol. Fe(III)hydroxamate reductase, no gene assigned.
- fe3hox-un [cytosol] + H+ [periplasm] => H+ [cytosol] + fe3hox-un [periplasm]. Fe(III)hydroxamate unloaded secretion, no gene assigned.
- fe3hox-un [periplasm] + H+ [periplasm] => H+ [cytosol] + fe3hox-un [extraorganism]. Fe(III)hydroxamate unloaded secretion (extracellular), no gene assigned.
- Iron (Fe3+) + fe3hox-un => Fe(III)hydroxamate in the extraorganism. Fe(III) hydroxamate Fe-loading reaction (spontaneaous), no gene assigned.
- ATP C10H12N5O13P3 [cytosol] + H2O [cytosol] + Ferrichrome [periplasm] => ADP C10H12N5O10P2 [cytosol] + H+ [cytosol] + Phosphate [cytosol] + Ferrichrome [cytosol]. Ferrichrome transport via ABC system (periplasm) (EC 3.6.3.34), no gene assigned.
- Flavin adenine dinucleotide reduced + 2 Ferrichrome => 2 H+ + 2 fecrm-un + 2 Fe2+ + Flavin adenine dinucleotide oxidized in the cytosol. Ferrichrome reductase, no gene assigned.
- fecrm-un [cytosol] + H+ [periplasm] => fecrm-un [periplasm] + H+ [cytosol]. Ferrichrome (minus Fe) secretion (to periplasm), no gene assigned.
- fecrm-un [periplasm] + H+ [periplasm] => H+ [cytosol] + fecrm-un [extraorganism]. Ferrichrome (minus Fe) secretion (to extracellular), no gene assigned.
- 2 Ferrichrome + Reduced FMN => 2 H+ + FMN C17H19N4O9P + 2 fecrm-un + 2 Fe2+ in the cytosol. Ferrichrome reductase, no gene assigned.
- Enterochelin [periplasm] + H+ [periplasm] => H+ [cytosol] + Enterochelin [extraorganism]. Enterochelin transport (secretion periplasm), no gene assigned.
- ATP C10H12N5O13P3 [cytosol] + H2O [cytosol] + Generic ferrioxamine-Fe-III [periplasm] => ADP C10H12N5O10P2 [cytosol] + H+ [cytosol] + Phosphate [cytosol] + Generic ferrioxamine-Fe-III [cytosol]. Ferroxamine transport via ABC system (periplasm), no gene assigned.
- Flavin adenine dinucleotide reduced + 2 Generic ferrioxamine-Fe-III => 2 H+ + 2 feoxam-un + 2 Fe2+ + Flavin adenine dinucleotide oxidized in the cytosol. Ferroxamine reductase, no gene assigned.
- feoxam-un [cytosol] + H+ [periplasm] => feoxam-un [periplasm] + H+ [cytosol]. Ferroxamine (minus Fe3) secretion (to periplasm), no gene assigned.
- feoxam-un [periplasm] + H+ [periplasm] => H+ [cytosol] + feoxam-un [extraorganism]. Ferroxamine (minus Fe3) secretion (to extracellular), no gene assigned.
- Iron (Fe3+) + feoxam-un => Generic ferrioxamine-Fe-III in the extraorganism. Ferroxamine Fe3-loading reaction (spontaneous), no gene assigned.
- 2 Generic ferrioxamine-Fe-III + Reduced riboflavin => 2 H+ + 2 feoxam-un + Riboflavin C17H20N4O6 + 2 Fe2+ in the cytosol. Ferroxamine reductase, no gene assigned.
- 4 Fe2+ + 4 H+ + O2 => 2 H2O + 4 Iron (Fe3+) in the periplasm. Ferroxidase (EC 1.16.3.1), no gene assigned.
- ATP C10H12N5O13P3 [cytosol] + H2O [cytosol] + Iron (Fe3+) [periplasm] => ADP C10H12N5O10P2 [cytosol] + H+ [cytosol] + Iron (Fe3+) [cytosol] + Phosphate [cytosol]. Iron (III) transport via ABC system (periplasm to cytoplasm) (EC 3.6.3.30), no gene assigned.
- Hydrogen sulfide + 2 O2 => 2 H+ + Sulfate in the cytosol. Hydrogen sulfide oxidation, no gene assigned.
- Mercury charged 2 Hg [cytosol] + H+ [periplasm] => H+ [cytosol] + Mercury charged 2 Hg [periplasm]. Mercury (Hg+2) transport out via proton antiport (periplasm), no gene assigned.
- 2 H+ [cytosol] + Magnesium [periplasm] <=> 2 H+ [periplasm] + Magnesium [cytosol]. Magnesium (Mg+2) transport in/out via proton antiport (periplasm), no gene assigned.
- ATP C10H12N5O13P3 [cytosol] + H2O [cytosol] + Magnesium [periplasm] => ADP C10H12N5O10P2 [cytosol] + H+ [cytosol] + Phosphate [cytosol] + Magnesium [cytosol]. Magnesium (Mg+2) ABC transporter (ubtake, periplasm) (EC 3.6.3.2), no gene assigned.
- ATP C10H12N5O13P3 [cytosol] + H2O [cytosol] + Molybdate [periplasm] => ADP C10H12N5O10P2 [cytosol] + Molybdate [cytosol] + H+ [cytosol] + Phosphate [cytosol]. Molybdate transport via ABC system (periplasm) (EC 3.6.3.29), no gene assigned.
- Nitrous oxide [periplasm] <=> Nitrous oxide [cytosol]. Nitrious oxide transport (diffusion), no gene assigned.
- 2 Sodium [cytosol] + 3 H+ [periplasm] => 3 H+ [cytosol] + 2 Sodium [periplasm]. Sodium proton antiporter (H:NA is 1.5) (periplasm), no gene assigned.
- Sodium [cytosol] + 2 H+ [periplasm] => 2 H+ [cytosol] + Sodium [periplasm]. Sodium proton antiporter (H:NA is 2) (periplasm), no gene assigned.
- Sodium [cytosol] + H+ [periplasm] => H+ [cytosol] + Sodium [periplasm]. Sodium transport out via proton antiport (cytoplasm to periplasm), no gene assigned.
- Ammonium [periplasm] <=> Ammonium [cytosol]. Ammonia reversible transport (periplasm), no gene assigned.
- Nickel [periplasm] => Nickel [cytosol]. Nickel (+2) transport in via permease (no H+), no gene assigned.
- ATP C10H12N5O13P3 [cytosol] + H2O [cytosol] + Nickel [periplasm] => ADP C10H12N5O10P2 [cytosol] + H+ [cytosol] + Phosphate [cytosol] + Nickel [cytosol]. Nickel transport via ABC system (uptake, periplasm) (EC 3.6.3.24), no gene assigned.
- Nitric oxide [periplasm] <=> Nitric oxide [cytosol]. NO transport (diffusion), no gene assigned.
- H+ [periplasm] + Phosphate [periplasm] <=> H+ [cytosol] + Phosphate [cytosol]. Phosphate reversible transport via symport (periplasm), no gene assigned.
- ATP C10H12N5O13P3 [cytosol] + H2O [cytosol] + Phosphate [periplasm] => ADP C10H12N5O10P2 [cytosol] + H+ [cytosol] + 2 Phosphate [cytosol]. Phosphate transport via ABC system (uptake, periplasm) (EC 3.6.3.27), no gene assigned.
- Menaquinol 8 + Selenate => Menaquinone 8 + H2O + Selenite in the cytosol. Selenate reductase, no gene assigned.
- 4 Reduced glutathione + 2 H+ + Selenite => 3 H2O + Oxidized glutathione + Selenodiglutathione in the cytosol. Selenate glutathione reductase, no gene assigned.
- Selenodiglutathione + H+ + Nicotinamide adenine dinucleotide phosphate - reduced => Reduced glutathione + Nicotinamide adenine dinucleotide phosphate + Glutathiolselenolate in the cytosol. Selenate glutathione reductase II, no gene assigned.
- Glutathiolselenolate + Nicotinamide adenine dinucleotide phosphate - reduced => Reduced glutathione + Nicotinamide adenine dinucleotide phosphate + Selenide in the cytosol. Selenate glutathione reductase III, no gene assigned.
- H+ [periplasm] + Selenite [periplasm] => H+ [cytosol] + Selenite [cytosol]. Selenite transport via proton symport (periplasm), no gene assigned.
- ATP C10H12N5O13P3 [cytosol] + H2O [cytosol] + Thiosulfate [periplasm] => ADP C10H12N5O10P2 [cytosol] + H+ [cytosol] + Phosphate [cytosol] + Thiosulfate [cytosol]. Thiosulfate transport via ABC system (periplasm) (EC 3.6.3.25), no gene assigned.
- ATP C10H12N5O13P3 [cytosol] + H2O [cytosol] + Tungstate [periplasm] => ADP C10H12N5O10P2 [cytosol] + H+ [cytosol] + Tungstate [cytosol] + Phosphate [cytosol]. Tungstate transport via ABC system (periplasm) (EC 3.6.3.55), no gene assigned.
- ATP C10H12N5O13P3 [cytosol] + H2O [cytosol] + Zinc [periplasm] => Zinc [cytosol] + ADP C10H12N5O10P2 [cytosol] + H+ [cytosol] + Phosphate [cytosol]. Zinc (Zn+2) transport via ABC system (periplasm) (EC 3.6.3.5), no gene assigned.
- ATP C10H12N5O13P3 [cytosol] + Cadmium [cytosol] + H2O [cytosol] => ADP C10H12N5O10P2 [cytosol] + Cadmium [periplasm] + H+ [cytosol] + Phosphate [cytosol]. Cadmium (Cd+2) ABC transporter (periplasm) (EC 3.6.3.3, 3.6.3.46), no gene assigned.
- Cadmium [periplasm] => Cadmium [cytosol]. Cadmium (+2) transport in via permease (no H+), no gene assigned.
- ATP C10H12N5O13P3 [cytosol] + Co2+ [cytosol] + H2O [cytosol] => ADP C10H12N5O10P2 [cytosol] + Co2+ [periplasm] + H+ [cytosol] + Phosphate [cytosol]. Cobalt (Co+2) ABC transporter (periplasm), no gene assigned.
- Co2+ [periplasm] => Co2+ [cytosol]. Cobalt transport in via permease (no H+), no gene assigned.
- Co2+ [cytosol] + H+ [periplasm] => Co2+ [periplasm] + H+ [cytosol]. Cobalt (Co+2) transport out via proton antiport (periplasm), no gene assigned.
- ATP C10H12N5O13P3 [cytosol] + H2O [cytosol] + Potassium [periplasm] => ADP C10H12N5O10P2 [cytosol] + H+ [cytosol] + Phosphate [cytosol] + Potassium [cytosol]. Potassium ABC transporter (periplasm) (EC 3.6.3.10, 3.6.3.12), no gene assigned.
- Potassium [cytosol] + H+ [periplasm] => H+ [cytosol] + Potassium [periplasm]. Potassium transport out via proton antiport (periplasm), no gene assigned.
- H+ [periplasm] + Potassium [periplasm] => H+ [cytosol] + Potassium [cytosol]. Potassium transport in via proton symport (periplasm), no gene assigned.
- Manganese [cytosol] + H+ [periplasm] => H+ [cytosol] + Manganese [periplasm]. Manganese (Mn+2) transport out via proton antiport (periplasm), no gene assigned.
- Manganese [periplasm] => Manganese [cytosol]. Manganese transport in via permease (no H+), no gene assigned.
- H+ [periplasm] + Nitrite [periplasm] <=> Nitrite [cytosol] + H+ [cytosol]. Nitrite transport in via proton symport, reversible (periplasm), no gene assigned.
- Nitrite [cytosol] + Nitrate [periplasm] => Nitrate [cytosol] + Nitrite [periplasm]. Nitrate transport in via nitrite antiport (periplasm), no gene assigned.